bin13.mdl (vicru93/Community-scale-metabolic-modelling-in-AD): Pentose phosphate pathway
Organism: an organism or community that the file does not name
3 reactions and 6 genes.
The model file names no subsystems; reactions are grouped by the subsystem or pathway that their identifiers have in BiGG, VMH, KEGG or MetaCyc, so a group may be only a fragment of its pathway.

1. D-ribose-5-phosphate aldose-ketose-isomerase, EC 5.3.1.6
   ribose-5-phosphate ⇌ D-Ribulose5-phosphate  (cytosol)
   Genes: bin13.fa_assembly.RAST.CDS.839 and bin13.fa_assembly.RAST.CDS.839_mRNA
   Rhea 14660; KEGG R01056; MetaNetX MNXR106809

2. D-arabino-hex-3-ulose-6-phosphate formaldehyde-lyase (D-ribulose-5-phosphate-forming), EC 4.1.2.43
   Formaldehyde + D-Ribulose5-phosphate ⇌ D-arabino-6-Phospho-hex-3-ulose  (cytosol)
   Genes: bin13.fa_assembly.RAST.CDS.412 and bin13.fa_assembly.RAST.CDS.2748
   Rhea 25204; KEGG R05338; MetaNetX MNXR116179, MNXR109495

3. ATP:D-ribose-5-phosphate diphosphotransferase, EC 2.7.6.1
   ATP + ribose-5-phosphate ⇌ AMP + H+ + PRPP  (cytosol)
   Genes: bin13.fa_assembly.RAST.CDS.63_mRNA and bin13.fa_assembly.RAST.CDS.63
   Rhea 15612; KEGG R01049; MetaNetX MNXR106802

Genes: bin13.fa_assembly.RAST.CDS.839, bin13.fa_assembly.RAST.CDS.839_mRNA, bin13.fa_assembly.RAST.CDS.412, bin13.fa_assembly.RAST.CDS.2748, bin13.fa_assembly.RAST.CDS.63_mRNA, bin13.fa_assembly.RAST.CDS.63